One subsystem of EMBL GEMs Cloacibacillus evryensis DSM 19522, a genome-scale metabolic model of Cloacibacillus evryensis DSM 19522: 20 reactions and 29 genes.
The model file names no subsystems; reactions are grouped by the subsystem or pathway that their identifiers have in BiGG, VMH, KEGG or MetaCyc, so a group may be only a fragment of its pathway.

1. Alcohol dehydrogenase (ethanol, NADP), EC 1.1.1.1, 1.1.1.184, 1.1.1.2
   Ethanol + NADP+ <=> Acetaldehyde + H+ + NADPH  (cytosol)
   Genes: CLOEV_RS01410 [WP_034441455_1]

2. Enolase, EC 4.2.1.11
   D-Glycerate 2-phosphate <=> H2O + Phosphoenolpyruvate  (cytosol)
   Genes: eno [WP_034443391_1]

3. Pyruvate kinase, EC 2.7.1.40
   ADP + H+ + Phosphoenolpyruvate => ATP + Pyruvate  (cytosol)
   Genes: pyk [WP_008709718_1]

4. Pyruvate-ferredoxin oxidoreductase, EC 1.2.7.1, 1.2.7.11
   CoA + Pyruvate + 2 Oxidized ferredoxin => Acetyl-CoA + CO2 + H+ + 2 Reduced ferredoxin  (cytosol)
   Genes: nifJ [WP_034441249_1]

5. Phosphoenolpyruvate synthase, EC 2.7.9.2
   ATP + H2O + Pyruvate => AMP + 2 H+ + Phosphoenolpyruvate + Phosphate  (cytosol)
   Genes: CLOEV_RS00250 [WP_034441231_1]

6. Glycine-cleavage complex, EC 1.8.1.4
   NAD+ + Dihydrolipolprotein => H+ + NADH + Lipoylprotein  (cytosol)
   Genes: CLOEV_RS02530 [WP_008709612_1] and gcvH [WP_034442373_1] and gcvPB [WP_034442385_1] and gcvPA [WP_034445393_1]

7. Hexokinase (D-glucose:ATP), EC 2.7.1.2
   ATP + D-Glucose => ADP + D-Glucose 6-phosphate + H+  (cytosol)
   Genes: CLOEV_RS11130 [WP_034443759_1]

8. Glucose-6-phosphate isomerase, EC 5.3.1.9
   D-Glucose 6-phosphate <=> D-Fructose 6-phosphate  (cytosol)
   Genes: CLOEV_RS08510 [WP_034443179_1]

9. Phosphofructokinase, EC 2.7.1.11
   ATP + D-Fructose 6-phosphate => ADP + D-Fructose 1,6-bisphosphate + H+  (cytosol)
   Genes: pfkA [WP_008711388_1]

10. Fructose-bisphosphate aldolase, EC 4.1.2.13
   D-Fructose 1,6-bisphosphate <=> Dihydroxyacetone phosphate + Glyceraldehyde 3-phosphate  (cytosol)
   Genes: CLOEV_RS11605 [WP_008713097_1] or lsrF [WP_034443922_1]

11. Triose-phosphate isomerase, EC 5.3.1.1
   Dihydroxyacetone phosphate <=> Glyceraldehyde 3-phosphate  (cytosol)
   Genes: tpiA [WP_008711611_1] or CLOEV_RS07030 [WP_034442755_1]

12. Glyceraldehyde-3-phosphate dehydrogenase, EC 1.2.1.59
   Glyceraldehyde 3-phosphate + NAD+ + Phosphate <=> 3-Phospho-D-glyceroyl phosphate + H+ + NADH  (cytosol)
   Genes: gap [WP_008711607_1]

13. Phosphoglycerate kinase, EC 2.7.2.3
   3-Phospho-D-glycerate + ATP <=> 3-Phospho-D-glyceroyl phosphate + ADP  (cytosol)
   Genes: CLOEV_RS07030 [WP_034442755_1]

14. Fructose-bisphosphatase, EC 3.1.3.11
   D-Fructose 1,6-bisphosphate + H2O => D-Fructose 6-phosphate + Phosphate  (cytosol)
   Genes: glpX [WP_034443314_1]

15. Phosphoglycerate mutase, EC 5.4.2.12
   D-Glycerate 2-phosphate <=> 3-Phospho-D-glycerate  (cytosol)
   Genes: gpmA [WP_034441574_1] or CLOEV_RS07180 [WP_034442790_1] or CLOEV_RS13560 [WP_034444370_1] or WP_084482236.1

16. 1,4-alpha-glucan branching enzyme (glycogen -> bglycogen), EC 2.4.1.18
   Glycogen => Branching glycogen  (cytosol)
   Genes: glgB [WP_008710692_1]

17. Glycogen debranching enzyme (bglycogen -> glycogen), EC 2.4.1.18
   Branching glycogen => Glycogen  (cytosol)

18. Glycogen phosphorylase
   Glycogen + Phosphate => D-Glucose 1-phosphate  (cytosol)
   Genes: glgB [WP_008710692_1] or CLOEV_RS07020 [WP_034442752_1] or glgP [WP_084482168_1]

19. Glucose-1-phosphate adenylyltransferase, EC 2.7.7.27
   ATP + D-Glucose 1-phosphate + H+ => ADPglucose + Diphosphate  (cytosol)
   Genes: glgC [WP_034442060_1] or CLOEV_RS06040 [WP_034442554_1]

20. Glycogen synthase (ADPGlc), EC 2.4.1.21
   ADPglucose => ADP + Glycogen + H+  (cytosol)
   Genes: CLOEV_RS04150 [WP_034442063_1] or CLOEV_RS16570 [WP_084482383_1]

Subsystem: Glycolysis / Gluconeogenesis